Citric acid cycle in Bacteroides nordii CL02T12C05
Subsystem of AGORA 1.03 Bacteroides nordii CL02T12C05, a genome-scale metabolic model of Bacteroides nordii CL02T12C05. It holds 19 reactions and 21 genes.

1. Aconitase, EC 4.2.1.3
   Citrate <=> Isocitrate  (cytosol)
   Genes: 997884.3.peg.1291

2. aconitase (half-reaction B, Isocitrate hydro-lyase), EC 4.2.1.3
   cis-Aconitate + H2O <=> Isocitrate  (cytosol)
   Genes: g.28918.CDS.1071 and unknown gene

3. Isocitrate Dehydrogenase (NADP)
   Isocitrate + NADP+ => 2-Oxoglutarate + CO2 + NADPH  (cytosol)
   Genes: 997884.3.peg.1292

4. 2-oxoglutarate synthase (rev)
   CO2 + Reduced ferredoxin + Succinyl-CoA <=> 2-Oxoglutarate + CoA + Oxidized ferredoxin + H+  (cytosol)
   Genes: 997884.3.peg.1965 or 997884.3.peg.1966 or 997884.3.peg.1968 or 997884.3.peg.1969 or 997884.3.peg.4348 or 997884.3.peg.4349

5. aconitase (half-reaction A, Citrate hydro-lyase), EC 4.2.1.3
   Citrate <=> cis-Aconitate + H2O  (cytosol)
   Genes: g.28918.CDS.1071 and unknown gene

6. Oxaloacetate synthase, reversible
   Citrate + CoA + H+ <=> Acetyl-CoA + H2O + Oxaloacetate  (cytosol)
   Genes: 997884.3.peg.1293

7. Malate Dehydrogenase, EC 1.1.1.299, 1.1.1.37
   (S)-malate(2-) + NAD+ <=> H+ + NADH + Oxaloacetate  (cytosol)
   Genes: 997884.3.peg.4083 or 997884.3.peg.854

8. ITP oxaloacetate carboxy lyase adding ITP phosphoenolpyruvate forming, irreversible
   ITP(3-) + Oxaloacetate => CO2 + IDP(3-) + Phosphoenolpyruvate  (cytosol)
   Genes: g.28918.CDS.3398

9. phosphoenolpyruvate carboxykinase
   ATP + Oxaloacetate <=> ADP + CO2 + Phosphoenolpyruvate  (cytosol)
   Genes: 997884.3.peg.4351

10. pyruvate carboxylase, EC 6.4.1.1
   ATP + Bicarbonate + pyruvate => ADP + H+ + Oxaloacetate + phosphate  (cytosol)
   Genes: g.28918.CDS.2299

11. succinate dehyrdogenase
   FADH2 + Ubiquinone-8 <=> FAD + Ubiquinol-8  (cytosol)
   Genes: g.28918.CDS.532 and g.28918.CDS.500

12. fumarate reductase
   Fumarate + Menaquinol 8 => Menaquinone 8 + Succinate  (cytosol)
   Genes: 997884.3.peg.200 and 997884.3.peg.201 and 997884.3.peg.203

13. succinate dehydrogenase (irreversible) (menaquinone8)
   Menaquinone 8 + Succinate => Fumarate + Menaquinol 8  (cytosol)
   Genes: 997884.3.peg.200 and 997884.3.peg.201 and 997884.3.peg.203

14. fumarate reductase, EC 1.3.99.1
   2-Demethylmenaquinol 8 + Fumarate => 2-Demethylmenaquinone 8 + Succinate  (cytosol)
   Genes: 997884.3.peg.200 and 997884.3.peg.201 and 997884.3.peg.203

15. succinate dehydrogenase, EC 1.3.5.1
   FAD + Succinate <=> FADH2 + Fumarate  (cytosol)
   Genes: unknown gene and g.28918.CDS.532 and g.28918.CDS.500

16. fumarate reductase
   Fumarate + Ubiquinol-8 => Ubiquinone-8 + Succinate  (cytosol)

17. succinate dehydrogenase (irreversible)
   Ubiquinone-8 + Succinate => Fumarate + Ubiquinol-8  (cytosol)
   Genes: 997884.3.peg.200 and 997884.3.peg.201 and 997884.3.peg.203

18. Fumarase, EC 4.2.1.2
   Fumarate + H2O <=> (S)-malate(2-)  (cytosol)
   Genes: 997884.3.peg.1047

19. succinyl-CoA synthetase (ADP-forming), EC 6.2.1.5
   ATP + CoA + Succinate <=> ADP + phosphate + Succinyl-CoA  (cytosol)

Genes: 997884.3.peg.1291, g.28918.CDS.1071, 997884.3.peg.200, 997884.3.peg.201, 997884.3.peg.203, 997884.3.peg.1047, 997884.3.peg.1292, 997884.3.peg.4083, 997884.3.peg.854, g.28918.CDS.3398, 997884.3.peg.1293, 997884.3.peg.1965, 997884.3.peg.1966, 997884.3.peg.1968, 997884.3.peg.1969, 997884.3.peg.4348, 997884.3.peg.4349, g.28918.CDS.2299, 997884.3.peg.4351, g.28918.CDS.532, g.28918.CDS.500